Butanoate metabolism in Salmonella enterica subsp enterica serovar Agona str 38 O 03
Subsystem of AGORA2 Salmonella enterica subsp enterica serovar Agona str 38 O 03, a genome-scale metabolic model of Salmonella enterica subsp enterica serovar Agona str 38 O 03, version 2.01. It holds 9 reactions and 10 genes.

1. (S)-3-Hydroxybutanoyl-coa[c] 3-epimerase (3HBCOAE), EC 5.1.2.3
   (S)-3-hydroxybutanoyl-CoA(4-) ⇌ (R)-3-hydroxybutanoyl-CoA(4-)  (cytosol)
   Genes: (SA38_RS21580 or SA38_RS08005) or (SA38_RS21580 or SA38_RS08005)

2. Acetyl-CoA:acetoacetyl-CoA transferase, reversible (ACACCTr), EC 2.8.3.8
   Acetoacetyl-CoA + Acetate ⇌ Acetoacetate + Acetyl-CoA  (cytosol)
   Genes: SA38_RS11555 and SA38_RS11555

3. (R)-3-Hydroxybutanoate:NAD+ oxidoreductase (BDH), EC 1.1.1.30
   (R)-3-hydroxybutyrate + Nicotinamide adenine dinucleotide ⇌ Acetoacetate + proton + Nicotinamide adenine dinucleotide - reduced  (cytosol)
   Genes: SA38_RS07175

4. Acetyl-CoA:butyrate-CoA transferase, reversible (BUTCTr), EC 2.8.3.8
   Acetate + Butanoyl-CoA ⇌ Acetyl-CoA + Butyrate  (cytosol)
   Genes: SA38_RS11555 and SA38_RS11555

5. Glutaconyl-1-CoA carboxy-lyase (GLUTACCOACL)
   Glutaconoyl-CoA ⇌ crotonoyl-CoA(4-) + Carbon dioxide  (cytosol)
   Genes: WP_001180858.1

6. acyl-CoA dehydrogenase (butanoyl-CoA) (ACOAD1), EC 1.3.8.1
   crotonoyl-CoA(4-) + proton + Nicotinamide adenine dinucleotide - reduced ⇌ Butanoyl-CoA + Nicotinamide adenine dinucleotide  (cytosol)
   Genes: SA38_RS26875

7. glutaryl-CoA dehydrogenase (GLUTCOADH2), EC 1.3.8.6
   Flavin adenine dinucleotide oxidized + glutaryl-CoA(5-) + proton → crotonoyl-CoA(4-) + Carbon dioxide + Flavin adenine dinucleotide reduced  (cytosol)

8. succinate-semialdehyde dehydrogenase (NAD), reversible (SSALxr), EC 1.2.1.16, 1.2.1.24
   Water + Nicotinamide adenine dinucleotide + Succinic semialdehyde ⇌ 2 proton + Nicotinamide adenine dinucleotide - reduced + Succinate  (cytosol)
   Genes: (SA38_RS23210 or SA38_RS14770) or WP_000450729.1

9. succinate-semialdehyde dehydrogenase (NADP), reversible (SSALyr), EC 1.2.1.16
   Water + Nicotinamide adenine dinucleotide phosphate + Succinic semialdehyde ⇌ 2 proton + Nicotinamide adenine dinucleotide phosphate - reduced + Succinate  (cytosol)
   Genes: SA38_RS07785